Nitrogen metabolism in Fusobacterium nucleatum
Subsystem of 155615.5 (emmamglass/Bacterial_Pathogens_GENRE_Database), a genome-scale metabolic model of Fusobacterium nucleatum. It holds 6 reactions and 9 genes.
The model file names no subsystems; reactions are grouped by the subsystem or pathway that their identifiers have in BiGG, VMH, KEGG or MetaCyc, so a group may be only a fragment of its pathway.
The model names genes by KEGG entries, such as dca:Desca_0902. These are probably homologs, not this organism's own genes.

- 2 NO + AH2 ⇌ Nitrous oxide + H2O + A in the cytosol. Nitrous-Oxide:Ferricytochrome-C Oxidoreductase (EC 1.7.2.5), encoded by dca:Desca_0902.
- Ethylnitronate + O2 + H+ + FMNH2 ⇌ Nitrite + H2O + FMN + Acetaldehyde in the cytosol. ethylnitronate:oxygen 2-oxidoreductase (nitrite-forming) (EC 1.13.12.16), encoded by fnt:HMPREF0405_01114 or amic:Ami3637_09295.
- 3 NADH + 4 H+ + Nitrite → NH4OH + H2O + 3 NAD in the cytosol. ammonium-hydroxide:NADP+ oxidoreductase (EC 1.7.1.4), encoded by ddh:Desde_2608.
- Hydroxylamine + NADH + 2 H+ → H2O + NAD + NH3 in the cytosol. Hydroxylamine Reductase (Nadh) (EC 1.7.1.10, 1.7.99.1), encoded by fnt:HMPREF0405_01084 or cbac:JI75_07490.
- Carbamate + ATP ⇌ ADP + Carbamoylphosphate in the cytosol. ATP:carbamate phosphotransferase (EC 2.7.2.2), encoded by fnt:HMPREF0405_01862 or fnc:HMPREF0946_01962.
- N2 + 16 H2O + 16 ATP + 8 Reducedferredoxin ⇌ H2 + 16 ADP + 16 Phosphate + 2 NH3 + 6 H+ + 8 Oxidizedferredoxin in the cytosol. reduced ferredoxin:dinitrogen oxidoreductase (ATP-hydrolysing) (EC 1.18.6.1), encoded by dwd:DSCW_30950.

Genes: dca:Desca_0902, fnt:HMPREF0405_01114, amic:Ami3637_09295, fnt:HMPREF0405_01084, cbac:JI75_07490, fnt:HMPREF0405_01862, fnc:HMPREF0946_01962, dwd:DSCW_30950, ddh:Desde_2608